One subsystem of Model Exported from COBRA Toolbox (emilpaulitz/PCM), a genome-scale metabolic model of an organism or community that the file does not name: 5 reactions and 8 genes.

1. glycerol:NAD+ oxidoreductase, EC 1.1.1.21, 1.1.1.72
   NAD+ + Glycerol → NADH + H+, proton + D-Glyceraldehyde  (chloroplast)
   Genes: GRMZM2G059314_T07.CDS or GRMZM2G059314_T01.CDS or GRMZM2G059314_T05.CDS or GRMZM2G059314_T02.CDS
   Rhea 30027, 30028; KEGG R01036; MetaNetX MNXR95709
   Note: Evidence and GPR from Uniprot or BRENDA

2. UDP-sulfoquinovose synthase, EC 3.13.1.1
   UDP-Glucose + H+, proton + Sulfite → H2O, water + UDP-6-sulfoquinovose  (chloroplast)
   Genes: ATws_4_4G40300
   Rhea 13197, 13198; KEGG R05775; MetaNetX MNXR190084

3. D-glyceraldehyde:NAD+ oxidoreductase, EC 1.2.1.3
   H2O, water + NAD+ + D-Glyceraldehyde → NADH + 2 H+, proton + Glycerate  (chloroplast)
   Genes: At4g34240
   Rhea 30783, 30784; KEGG R01752; MetaNetX MNXR100310
   Note: Imported from aragem model, gpr from Uniprot

4. ATP:glycerol 3-phosphotransferase, EC 2.7.1.30
   Adenosine 5-triphosphate + Glycerol ⇌ Adenosine 5-diphosphate + H+, proton + sn-Glycerol 3-phosphate  (chloroplast)
   Genes: Potri.009G122300 or Potri.003G030900
   Rhea 21644, 21645; KEGG R00847; MetaNetX MNXR100348
   Note: Evidence and GPR from Uniprot or BRENDA

5. glycerol:NADP+ oxidoreductase, EC 1.1.1.2, 1.1.1.21, 1.1.1.372, 1.1.1.72
   NADP+ + Glycerol → NADPH + H+, proton + D-Glyceraldehyde  (chloroplast)
   Genes: GRMZM2G059314_T07.CDS or GRMZM2G059314_T01.CDS or GRMZM2G059314_T05.CDS or GRMZM2G059314_T02.CDS
   Rhea 23592, 23593; KEGG R01041; MetaNetX MNXR95711
   Note: Evidence and GPR from Uniprot or BRENDA

Subsystem: glycerolipid metabolism